One subsystem of Path2Models BMID000000142795, a genome-scale metabolic model of Candidatus Kinetoplastibacterium crithidii TCC036E: 57 reactions and 38 genes.
The model assigns no subsystems; reactions are grouped by the KEGG pathway of their KEGG reaction, so a group may be only a fragment of its pathway. Arrows are two-way because the pipeline did not curate directions.

- H(+) + AMP + 5-phosphoribosyl diphosphate <-> ATP + D-ribose 5-phosphate in the intracellular. ATP:D-ribose-5-phosphate diphosphotransferase (EC 2.7.6.1), encoded by CDEE_0321.
- adenine + D-ribose 5-phosphate <-> AMP + H2O in the intracellular. AMP phosphoribohydrolase (EC 3.2.2.4), encoded by CDEE_0530.
- H2O + L-glutamine zwitterion + 5-phosphoribosyl diphosphate <-> diphosphate(3-) + 5-phosphonato-D-ribosylaminium(1-) + L-glutamate in the intracellular. 5-phosphoribosylamine:diphosphate phospho-alpha-D-ribosyltransferase (glutamate-amidating) (EC 2.4.2.14), encoded by CDEE_0573.
- H2O + 5'-xanthylate(2-) + ATP + L-glutamine zwitterion <-> 2 H(+) + diphosphate(3-) + GMP(3-) + AMP + L-glutamate in the intracellular. Xanthosine-5'-phosphate:L-glutamine amido-ligase (AMP-forming) (EC 6.3.4.1, 6.3.5.2), encoded by CDEE_0610.
- H2O + ATP + L-glutamine zwitterion + N(2)-formyl-N(1)-(5-phospho-D-ribosyl)glycinamide(2-) <-> H(+) + 2-(Formamido)-N1-(5-prime-phosphoribosyl)acetamidine + ADP + L-glutamate + phosphate in the intracellular. 5'-Phosphoribosylformylglycinamide:L-glutamine amido-ligase (ADP-forming) (EC 6.3.5.3), encoded by CDEE_0566.
- H(+) + ATP + 2-(Formamido)-N1-(5-prime-phosphoribosyl)acetamidine <-> H(+) + 5-amino-1-(5-phosphonato-D-ribosyl)imidazol-3-ium + ADP + phosphate in the intracellular. 2-(Formamido)-N1-(5-phosphoribosyl)acetamidine cyclo-ligase (ADP-forming) (EC 6.3.3.1), encoded by CDEE_0877.
- 2 H(+) + 5-carboxylatoamino-1-(5-O-phosphonato-D-ribosyl)imidazole(3-) + ADP + phosphate <-> ATP + 5-amino-1-(5-phosphonato-D-ribosyl)imidazol-3-ium + bicarbonate in the intracellular. 5-amino-1-(5-phospho-D-ribosyl)imidazole:carbon-dioxide ligase (ADP-forming) (EC 6.3.4.18), encoded by CDEE_0359.
- 2 H(+) + diphosphate(3-) + GMP(3-) + AMP <-> NH4(+) + 5'-xanthylate(2-) + ATP in the intracellular. Xanthosine-5'-phosphate:ammonia ligase (AMP-forming) (EC 6.3.4.1, 6.3.5.2), encoded by CDEE_0610.
- H(+) + NADH(2-) + 5'-xanthylate(2-) <-> IMP(2-) + H2O + NAD(+) in the intracellular. IMP:NAD+ oxidoreductase (EC 1.1.1.205), encoded by CDEE_0611.
- H(+) + IMP(2-) + L-aspartate(1-) + GTP <-> 2 H(+) + GDP(2-) + N(6)-(1,2-dicarboxylatoethyl)-AMP(4-) + phosphate in the intracellular. IMP:L-aspartate ligase (GDP-forming) (EC 6.3.4.4), encoded by CDEE_0658.
- AMP + fumarate(2-) <-> N(6)-(1,2-dicarboxylatoethyl)-AMP(4-) in the intracellular. N6-(1,2-dicarboxyethyl)AMP AMP-lyase (fumarate-forming) (EC 4.3.2.2), encoded by CDEE_0628.
- thioredoxin + GDP(2-) <-> thioredoxin disulfide + H2O + dGDP in the intracellular. 2'-Deoxyguanosine 5'-diphosphate:oxidized-thioredoxin 2'-oxidoreductase (EC 1.17.4.1), encoded by CDEE_0045 or CDEE_0046.
- dGDP + ADP <-> ATP + dGMP(2-) in the intracellular. ATP:dGMP phosphotransferase (EC 2.7.4.12, 2.7.4.8), encoded by CDEE_0529.
- H2O + dGMP(2-) <-> 2'-deoxyguanosine + phosphate in the intracellular. 2'-Deoxyguanosine 5'-monophosphate phosphohydrolase (EC 3.1.3.2, 3.1.3.31, 3.1.3.5, 3.1.3.6, 3.6.1.11), encoded by CDEE_0514.
- H2O + dGTP(3-) <-> H(+) + triphosphate(4-) + 2'-deoxyguanosine in the intracellular. dGTP triphosphohydrolase (EC 3.1.5.1), encoded by CDEE_0145.
- H(+) + dGMP(2-) + ADP <-> ATP + 2'-deoxyguanosine in the intracellular. ATP:deoxyguanosine 5'-phosphotransferase (EC 2.7.1.113, 2.7.1.74), encoded by CDEE_0514.
- H2O + dGTP(3-) <-> H(+) + diphosphate(3-) + dGMP(2-) in the intracellular. 2'-Deoxyguanosine 5'-triphosphate diphosphohydrolase (EC 3.5.4.25, 3.6.1.-, 3.6.1.19, 3.6.1.23, 3.6.1.55, 3.6.1.56), encoded by CDEE_0622.
- ATP + A 3'-phosphopolynucleotide <-> diphosphate(3-) + A 3'-phosphopolynucleotide in the intracellular. ATP:polynucleotide adenylyltransferase (EC 2.7.7.19, 2.7.7.48, 2.7.7.6), encoded by CDEE_0159 or CDEE_0195 or CDEE_0196 or CDEE_0528.
- A 3'-phosphopolynucleotide + phosphate <-> A 3'-phosphopolynucleotide + ADP in the intracellular. polyribonucleotide:phosphate adenylyltransferase (EC 2.7.7.8), encoded by CDEE_0814.
- A 3'-phosphopolynucleotide + phosphate <-> GDP(2-) + A 3'-phosphopolynucleotide in the intracellular. polyribonucleotide:phosphate guanylyltransferase (EC 2.7.7.8), encoded by CDEE_0814.
- A 3'-phosphopolynucleotide + GTP <-> diphosphate(3-) + A 3'-phosphopolynucleotide in the intracellular. GTP:RNA guanylyltransferase (DNA-directed) (EC 2.7.7.48, 2.7.7.6), encoded by CDEE_0159 or CDEE_0195 or CDEE_0196 or CDEE_0528.
- diphosphate(3-) + DNA <-> dATP + DNA in the intracellular. Deoxyadenosine 5'-triphosphate:DNA deoxynucleotidyltransferase (DNA-directed) (EC 2.7.7.7), encoded by CDEE_0018 or CDEE_0211 or CDEE_0365 or CDEE_0407 or CDEE_0433 or CDEE_0603 or CDEE_0687 or CDEE_0745.
- ATP + dADP <-> dATP + ADP in the intracellular. ATP:dADP phosphotransferase (EC 2.7.4.6), encoded by CDEE_0672.
- pyruvate + dATP <-> H(+) + dADP + phosphoenolpyruvate in the intracellular. dATP:pyruvate 2-O-phosphotransferase (EC 2.7.1.40), encoded by CDEE_0672.
- thioredoxin + ADP <-> thioredoxin disulfide + H2O + dADP in the intracellular. 2'-Deoxyadenosine 5'-diphosphate:oxidized-thioredoxin 2'-oxidoreductase (EC 1.17.4.1), encoded by CDEE_0045 or CDEE_0046.
- dADP + ADP <-> ATP + dAMP in the intracellular. ATP:dAMP phosphotransferase (EC 2.7.4.11, 2.7.4.3), encoded by CDEE_0535.
- H2O + dAMP <-> 2'-deoxyadenosine + phosphate in the intracellular. 2'-Deoxyadenosine 5'-monophosphate phosphohydrolase (EC 3.1.3.5), encoded by CDEE_0514.
- H(+) + dAMP + ADP <-> ATP + 2'-deoxyadenosine in the intracellular. ATP:deoxyadenosine 5'-phosphotransferase (EC 2.7.1.74, 2.7.1.76), encoded by CDEE_0514.
- pyruvate + ATP <-> H(+) + ADP + phosphoenolpyruvate in the intracellular. ATP:pyruvate 2-O-phosphotransferase (EC 2.7.1.40), encoded by CDEE_0672 or CDEE_0596.
- H(+) + pyruvate + GTP <-> H(+) + GDP(2-) + phosphoenolpyruvate in the intracellular. GTP:pyruvate 2-O-phosphotransferase (EC 2.7.1.40), encoded by CDEE_0672.
- H(+) + GMP(3-) + ATP <-> GDP(2-) + ADP in the intracellular. ATP:GMP phosphotransferase (EC 2.7.4.8), encoded by CDEE_0529.
- H(+) + GTP + ADP <-> ATP + GDP(2-) in the intracellular. ATP:GDP phosphotransferase (EC 2.7.4.6, 2.7.4.8), encoded by CDEE_0672.
- pyruvate + dGTP(3-) <-> H(+) + dGDP + phosphoenolpyruvate in the intracellular. dGTP:pyruvate 2-O-phosphotransferase (EC 2.7.1.40), encoded by CDEE_0672.
- H(+) + ATP + dGDP <-> dGTP(3-) + ADP in the intracellular. ATP:dGDP phosphotransferase (EC 2.7.4.6), encoded by CDEE_0672.
- diphosphate(3-) + DNA <-> dGTP(3-) + DNA in the intracellular. Deoxyguanosine 5'-triphosphate:DNA deoxynucleotidyltransferase (DNA-directed) (EC 2.7.7.7), encoded by CDEE_0018 or CDEE_0211 or CDEE_0365 or CDEE_0407 or CDEE_0433 or CDEE_0603 or CDEE_0687 or CDEE_0745.
- H2O + ITP(3-) <-> H(+) + diphosphate(3-) + IMP(2-) in the intracellular. Inosine 5'-triphosphate pyrophosphohydrolase (EC 3.6.1.-, 3.6.1.19, 3.6.1.8), encoded by CDEE_0622.
- inosine + phosphate <-> IMP(2-) + H2O in the intracellular. Inosine 5'-monophosphate phosphohydrolase (EC 3.1.3.1, 3.1.3.31, 3.1.3.5), encoded by CDEE_0514.
- IMP(2-) + H2O <-> 5-formamido-1-(5-phospho-D-ribosyl)imidazole-4-carboxamide(2-) in the intracellular. IMP 1,2-hydrolase (decyclizing) (EC 2.1.2.3, 3.5.4.10), encoded by CDEE_0851.
- 10-formyltetrahydrofolate(2-) + 5-amino-1-(5-phospho-D-ribosyl)imidazole-4-carboxamide(2-) <-> 5-formamido-1-(5-phospho-D-ribosyl)imidazole-4-carboxamide(2-) + (6S)-5,6,7,8-tetrahydrofolate in the intracellular. 10-Formyltetrahydrofolate:5'-phosphoribosyl-5-amino-4-imidazolecarboxamide formyltransferase (EC 2.1.2.3), encoded by CDEE_0851 or CDEE_0480.
- ATP + 5-amino-1-(5-phospho-D-ribosyl)imidazole-4-carboxamide(2-) + formate <-> 5-formamido-1-(5-phospho-D-ribosyl)imidazole-4-carboxamide(2-) + ADP + phosphate in the intracellular. 5-formaminoimidazole-4-carboxamide-1-beta-D-ribofuranosyl 5'-monophosphate synthetase (EC 6.3.4.-), encoded by CDEE_0851.
- H(+) + N(2)-formyl-N(1)-(5-phospho-D-ribosyl)glycinamide(2-) + (6S)-5,6,7,8-tetrahydrofolate <-> 10-formyltetrahydrofolate(2-) + N(1)-(5-phospho-D-ribosyl)glycinamide(1-) in the intracellular. 10-Formyltetrahydrofolate:5'-phosphoribosylglycinamide formyltransferase (EC 2.1.2.2), encoded by CDEE_0480 or CDEE_0851.
- H(+) + N(1)-(5-phospho-D-ribosyl)glycinamide(1-) + ADP + phosphate <-> glycine + ATP + 5-phosphonato-D-ribosylaminium(1-) in the intracellular. 5-Phospho-D-ribosylamine:glycine ligase (ADP-forming) (EC 6.3.4.13), encoded by CDEE_0443.
- H2O + GTP <-> H(+) + diphosphate(3-) + GMP(3-) in the intracellular. GTP diphosphohydrolase (diphosphate-forming) (EC 3.5.4.25, 3.6.1.19, 3.6.1.55, 3.6.1.8, 3.6.1.9), encoded by CDEE_0622.
- guanosine + phosphate <-> GMP(3-) + H2O in the intracellular. Guanosine 5'-monophosphate phosphohydrolase (EC 3.1.3.1, 3.1.3.2, 3.1.3.25, 3.1.3.31, 3.1.3.5, 3.1.3.6, 3.6.1.11), encoded by CDEE_0514.
- H(+) + diphosphate(3-) + 5'-xanthylate(2-) <-> XTP(3-) + H2O in the intracellular. XTP pyrophosphohydrolase (EC 3.6.1.-, 3.6.1.19), encoded by CDEE_0622.
- dITP + H2O <-> H(+) + diphosphate(3-) + dIMP in the intracellular. 2'-Deoxyinosine-5'-triphosphate pyrophosphohydrolase (EC 3.6.1.-, 3.6.1.19), encoded by CDEE_0622.
- H2O + 5'-xanthylate(2-) <-> xanthosine + phosphate in the intracellular. Xanthosine 5'-phosphate phosphohydrolase (EC 3.1.3.5), encoded by CDEE_0514.
- (2S)-2-[5-amino-1-(5-O-phosphonato-beta-D-ribosyl)imidazole-4-carboxamido]succinate <-> 5-amino-1-(5-phospho-D-ribosyl)imidazole-4-carboxamide(2-) + fumarate(2-) in the intracellular. 1-(5'-Phosphoribosyl)-5-amino-4-(N-succinocarboxamide)-imidazole AMP-lyase (EC 4.3.2.2), encoded by CDEE_0628.
- H(+) + (2S)-2-[5-amino-1-(5-O-phosphonato-beta-D-ribosyl)imidazole-4-carboxamido]succinate + ADP + phosphate <-> ATP + L-aspartate(1-) + 5-amino-1-(5-phosphonato-D-ribosyl)imidazole-4-carboxylate in the intracellular. 1-(5-Phosphoribosyl)-5-amino-4-carboxyimidazole:L-aspartate ligase (ADP-forming) (EC 6.3.2.6), encoded by CDEE_0357.
- 5-amino-1-(5-phosphonato-D-ribosyl)imidazole-4-carboxylate <-> 5-carboxylatoamino-1-(5-O-phosphonato-D-ribosyl)imidazole(3-) in the intracellular. 5-carboxyamino-1-(5-phospho-D-ribosyl)imidazole carboxymutase (EC 5.4.99.18), encoded by CDEE_0358.
- ATP + ADP <-> ATP + ADP in the intracellular. ATP:ADP phosphatransferase (EC 2.4.2.12, 2.7.4.6, 3.6.4.10), encoded by CDEE_0672.
- AMP + ATP <-> 2 ADP in the intracellular. ATP:AMP phosphotransferase (EC 2.7.4.3), encoded by CDEE_0535.
- H(+) + ATP + IDP <-> ITP(3-) + ADP in the intracellular. ATP:IDP phosphotransferase (EC 2.7.4.6), encoded by CDEE_0672.
- 2 H(+) + 2 ADP <-> P(1),P(4)-bis(5'-adenosyl) tetraphosphate(4-) + H2O in the intracellular. P1,P4-bis(5'-adenosyl)-tetraphosphate nucleotidebisphosphohydrolase (EC 3.6.1.41), encoded by CDEE_0056.
- dIDP + ATP <-> dITP + ADP in the intracellular. ATP:dIDP phosphotransferase (EC 2.7.4.6), encoded by CDEE_0672.
- H(+) + AMP + ADP <-> adenosine + ATP in the intracellular. ATP:adenosine 5'-phosphotransferase (EC 2.7.1.20, 2.7.1.74), encoded by CDEE_0514.
- adenosine + phosphate <-> AMP + H2O in the intracellular. Adenosine 5'-monophosphate phosphohydrolase (EC 3.1.3.1, 3.1.3.2, 3.1.3.31, 3.1.3.5, 3.1.3.6, 3.6.1.11, 3.6.1.5, 3.6.1.9), encoded by CDEE_0514.

Genes: CDEE_0321, CDEE_0045, CDEE_0046, CDEE_0573, CDEE_0443, CDEE_0480, CDEE_0851, CDEE_0877, CDEE_0628, CDEE_0357, CDEE_0814, CDEE_0159, CDEE_0195, CDEE_0196, CDEE_0528, CDEE_0018, CDEE_0211, CDEE_0365, CDEE_0407, CDEE_0433, CDEE_0603, CDEE_0687, CDEE_0745, CDEE_0672, CDEE_0535, CDEE_0658, CDEE_0514, CDEE_0530, CDEE_0611, CDEE_0610, CDEE_0529, CDEE_0056, CDEE_0566, CDEE_0622, CDEE_0145, CDEE_0359, CDEE_0358, CDEE_0596

Subsystem: Purine metabolism